Cardiolipin Biosynthesis CL(i-13:0/15:0/19:0/i-21:0) (SMP0232731)

Organism: Homo sapiens
Category: Metabolite Pathway / Metabolic

Summary
Cardiolipin (CL) is an important component of the inner mitochondrial membrane where it constitutes about 20% of the total lipid composition. It is essential for the optimal function of numerous enzymes that are involved in mitochondrial energy metabolism (Wikipedia). Cardiolipin biosynthesis occurs mainly in the mitochondria, but there also exists an alternative synthesis route for CDP-diacylglycerol that takes place in the endoplasmic reticulum. This second route may supplement this pathway. All membrane-localized enzymes are coloured dark green in the image. First, dihydroxyacetone phosphate (or glycerone phosphate) from glycolysis is used by the cytosolic enzyme glycerol-3-phosphate dehydrogenase [NAD(+)] to synthesize sn-glycerol 3-phosphate. Second, the mitochondrial outer membrane enzyme glycerol-3-phosphate acyltransferase esterifies an acyl-group to the sn-1 position of sn-glycerol 3-phosphate to form 1-acyl-sn-glycerol 3-phosphate (lysophosphatidic acid or LPA). Third, the enzyme 1-acyl-sn-glycerol-3-phosphate acyltransferase converts LPA into phosphatidic acid (PA or 1,2-diacyl-sn-glycerol 3-phosphate) by esterifying an acyl-group to the sn-2 position of the glycerol backbone. PA is then transferred to the inner mitochondrial membrane to continue cardiolipin synthesis. Fourth, magnesium-dependent phosphatidate cytidylyltransferase catalyzes the conversion of PA into CDP-diacylglycerol. Fifth, CDP-diacylglycerol--glycerol-3-phosphate 3-phosphatidyltransferase synthesizes phosphatidylglycerophosphate (PGP). Sixth, phosphatidylglycerophosphatase and protein-tyrosine phosphatase dephosphorylates PGP to form phosphatidylglycerol (PG). Last, cardiolipin synthase catalyzes the synthesis of cardiolipin by transferring a phosphatidyl group from a second CDP-diacylglycerol to PG. It requires a divalent metal cation cofactor.

Proteins
Glycerol-3-phosphate dehydrogenase [NAD(+)], cytoplasmic (GPD1, P21695); 1-Acyl-sn-glycerol-3-phosphate acyltransferase epsilon (AGPAT5, Q9NUQ2); Phosphatidate cytidylyltransferase 2 (CDS2, O95674); CDP-diacylglycerol--glycerol-3-phosphate 3-phosphatidyltransferase, mitochondrial (PGS1, Q32NB8); Phosphatidylglycerophosphatase and protein-tyrosine phosphatase 1 (PTPMT1, Q8WUK0); Cardiolipin synthase (CRLS1, Q9UJA2); Glycerol-3-phosphate acyltransferase

Genes in the diagram
GPAM

Metabolites
Coenzyme A; Cytidine monophosphate; Cytidine triphosphate; Dihydroxyacetone phosphate; Glycerol 3-phosphate; Hydrogen Ion; Isotridecanoyl-CoA; LysoPA(i-13:0/0:0); NAD; NADH; Pentadecanoyl-CoA; PG(16:0/16:0); Phosphate; Pyrophosphate; Water

Reactions among these elements
1. Dihydroxyacetone phosphate + NADH => Glycerol 3-phosphate + NAD; catalyst: Glycerol-3-phosphate dehydrogenase [NAD(+)], cytoplasmic (GPD1)
2. Isotridecanoyl-CoA + Glycerol 3-phosphate => Coenzyme A + LysoPA(i-13:0/0:0); catalyst: Glycerol-3-phosphate acyltransferase (GPAM)

References
PMID 16678169, PMID 21173190, PMID 22409430, PMID 16460752, PMID 24549054, PMID 7772607, PMID 14702039, PMID 17974005